One subsystem of all_models_refined (auz107/DS_Lab), a genome-scale metabolic model of Zea mays: 7 reactions and 6 genes.
The model file names no subsystems; reactions are grouped by the subsystem or pathway that their identifiers have in BiGG, VMH, KEGG or MetaCyc, so a group may be only a fragment of its pathway.

- Orthophosphate + Propanoyl-CoA <=> CoA + Propanoyl phosphate in the cytosol. propanoyl-CoA:phosphate propanoyltransferase, encoded by LOC100283443 [GRMZM2G449033].
- H2O + 1-Aminocyclopropane-1-carboxylate <=> NH3 + 2-Oxobutanoate in the cytosol. 1-aminocyclopropane-1-carboxylate aminohydrolase (isomerizing); 1-aminocyclopropane-1-carboxylate endolyase (deaminating), no gene assigned.
- NAD+ + 2-Hydroxybutanoic acid => H+ + NADH + 2-Oxobutanoate in the cytosol. 2-Hydroxybutyrate:NAD+ oxidoreductase, encoded by LOC103648617 [GRMZM2G106099] or LOC100283790 [GRMZM2G013478].
- Glycerone phosphate => Orthophosphate + Methylglyoxal in the cytosol. glycerone-phosphate phosphate-lyase (methylglyoxal-forming), no gene assigned.
- ATP + Propanoate <=> Diphosphate + Propionyladenylate in the cytosol. ATP:propanoate adenyltransferase, encoded by LOC100279822 [GRMZM2G061135] or LOC100191838 [GRMZM2G117198].
- NAD+ + Propane-1,2-diol <=> H+ + NADH + (S)-Lactaldehyde in the cytosol. Propane-1,2-diol:NAD+ oxidoreductase, no gene assigned.
- Propanoyl-CoA + Electron-transferring flavoprotein <=> Propenoyl-CoA + Reduced electron-transferring flavoprotein in the cytosol. Propanoyl-CoA:(acceptor) 2,3-oxidoreductase, encoded by LOC100274380 [GRMZM2G108514].

Subsystem: Propanoate metabolism